Cardiolipin Biosynthesis CL(22:6(4Z,7Z,10Z,13Z,16Z,19Z)/18:1(9Z)/20:2(11Z,14Z)/18:0) (SMP0701486)

Organism: Rattus norvegicus
Category: Metabolite Pathway / Metabolic
Propagated by homology from SMP024

Description:
Cardiolipin (CL) is an important component of the inner mitochondrial membrane where it constitutes about 20% of the total lipid composition. It is essential for the optimal function of numerous enzymes that are involved in mitochondrial energy metabolism (Wikipedia). Cardiolipin biosynthesis occurs mainly in the mitochondria, but there also exists an alternative synthesis route for CDP-diacylglycerol that takes place in the endoplasmic reticulum. This second route may supplement this pathway. All membrane-localized enzymes are coloured dark green in the image. First, dihydroxyacetone phosphate (or glycerone phosphate) from glycolysis is used by the cytosolic enzyme glycerol-3-phosphate dehydrogenase [NAD(+)] to synthesize sn-glycerol 3-phosphate. Second, the mitochondrial outer membrane enzyme glycerol-3-phosphate acyltransferase esterifies an acyl-group to the sn-1 position of sn-glycerol 3-phosphate to form 1-acyl-sn-glycerol 3-phosphate (lysophosphatidic acid or LPA). Third, the enzyme 1-acyl-sn-glycerol-3-phosphate acyltransferase converts LPA into phosphatidic acid (PA or 1,2-diacyl-sn-glycerol 3-phosphate) by esterifying an acyl-group to the sn-2 position of the glycerol backbone. PA is then transferred to the inner mitochondrial membrane to continue cardiolipin synthesis. Fourth, magnesium-dependent phosphatidate cytidylyltransferase catalyzes the conversion of PA into CDP-diacylglycerol. Fifth, CDP-diacylglycerol--glycerol-3-phosphate 3-phosphatidyltransferase synthesizes phosphatidylglycerophosphate (PGP). Sixth, phosphatidylglycerophosphatase and protein-tyrosine phosphatase dephosphorylates PGP to form phosphatidylglycerol (PG). Last, cardiolipin synthase catalyzes the synthesis of cardiolipin by transferring a phosphatidyl group from a second CDP-diacylglycerol to PG. It requires a divalent metal cation cofactor.

References:
PMID 15057822, PMID 22673903, PMID 15489334, PMID 15632090